Glyoxylate and dicarboxylate metabolism in an organism or community that the file does not name
Subsystem of SRR9274695.asm1 (Gibbons-Lab/2021_microbiome_course_data), a genome-scale metabolic model of an organism or community that the file does not name. It holds 3 reactions and 5 genes.
The model file names no subsystems; reactions are grouped by the subsystem or pathway that their identifiers have in BiGG, VMH, KEGG or MetaCyc, so a group may be only a fragment of its pathway.

- 4 Hydroxy 2 oxoglutarate ⇌ Glyoxylate + Pyruvate in the cytosol. 2-dehydro-3-deoxy-phosphogluconate aldolase (EC 4.1.3.16, 4.1.3.42), encoded by k141_206_38.
- Glyoxylate + H2O + Nicotinamide adenine dinucleotide → 2 H+ + Nicotinamide adenine dinucleotide - reduced + Oxalate in the cytosol. Glyoxylate oxidase, encoded by k141_264_30.
- (R)-3-Hydroxybutyryl-CoA ⇌ Crotonoyl-CoA + H2O in the cytosol. (3R)-3-Hydroxybutanoyl-CoA hydro-lyase (EC 4.2.1.55), encoded by k141_171_58 or k141_230_38 or k141_55_16.